One subsystem of Path2Models BMID000000142158, a genome-scale metabolic model of Meiothermus ruber (strain ATCC 35948 / DSM 1279 / VKM B-1258 / 21): 25 reactions and 25 genes.
The model assigns no subsystems; reactions are grouped by the KEGG pathway of their KEGG reaction, so a group may be only a fragment of its pathway. Arrows are two-way because the pipeline did not curate directions.

reaction | equation | compartment | EC | gene rule | PMID
L-Lysine:tRNALys ligase (AMP-forming) | H(+) + ATP + L-lysinium(1+) + MNXM95609 ⇌ diphosphate(3-) + AMP + L-lysyl-tRNA(Lys) | intracellular | 6.1.1.6 | MetaCyc_GI6U_1527_MONOMER | -
L-Tryptophan -tRNA(Trp) ligase (AMP-forming) | H(+) + diphosphate(3-) + AMP + L-tryptophyl-tRNA(Trp) ⇌ ATP + tRNA(Trp) + L-tryptophan zwitterion | intracellular | 6.1.1.2 | MetaCyc_GI6U_957_MONOMER | -
L-Tyrosine:tRNA(Tyr) ligase (AMP-forming) | H(+) + diphosphate(3-) + AMP + L-tyrosyl-tRNA(Tyr) ⇌ ATP + L-tyrosine zwitterion + tRNA(Tyr) | intracellular | 6.1.1.1 | MetaCyc_GI6U_863_MONOMER | -
L-glutamate:tRNA(Glu) ligase (AMP-forming) | ATP + L-glutamate + tRNA(Glu) ⇌ diphosphate(3-) + AMP + L-glutamyl-tRNA(Glu) | intracellular | 6.1.1.17, 6.1.1.24 | MetaCyc_GI6U_2625_MONOMER | -
Glu-tRNA(Gln):L-glutamine amido-ligase(ADP-forming) | H2O + ATP + L-glutamine zwitterion + L-glutamyl-tRNA(Glu) ⇌ 2 H(+) + ADP + L-glutamate + Gln-tRNA(Gln) + phosphate | intracellular | 6.3.5.7 | MetaCyc_GI6U_76_MONOMER or MetaCyc_GI6U_1748_MONOMER | -
L-Glutamine:tRNA(Gln) ligase (AMP-forming) | H(+) + diphosphate(3-) + AMP + Gln-tRNA(Gln) ⇌ ATP + L-glutamine zwitterion + tRNA(Gln) | intracellular | 6.1.1.18 | MetaCyc_GI6U_1797_MONOMER | -
Asp-tRNA(Asn):L-glutamine amido-ligase (ADP-forming) | H2O + ATP + L-glutamine zwitterion + L-aspartyl-tRNA(Asn) ⇌ 2 H(+) + ADP + L-glutamate + Asn-tRNA(Asn) + phosphate | intracellular | 6.3.5.6 | MetaCyc_GI6U_76_MONOMER or MetaCyc_GI6U_1748_MONOMER | -
L-Asparagine:tRNA(Asn) ligase (AMP-forming) | H(+) + diphosphate(3-) + AMP + Asn-tRNA(Asn) ⇌ L-asparagine zwitterion + ATP + tRNA(Asn) | intracellular | 6.1.1.22 | MetaCyc_GI6U_2171_MONOMER | -
L-Aspartate:tRNAAsp ligase (AMP-forming) | ATP + L-aspartate(1-) + tRNA(Asn) ⇌ diphosphate(3-) + AMP + L-aspartyl-tRNA(Asn) | intracellular | 6.1.1.-, 6.1.1.23 | MetaCyc_GI6U_2331_MONOMER | -
L-Aspartate:tRNA(Asp) ligase (AMP-forming) | ATP + L-aspartate(1-) + tRNA(Asp) ⇌ diphosphate(3-) + AMP + L-aspartyl-tRNA(Asn) | intracellular | 6.1.1.12, 6.1.1.23 | MetaCyc_GI6U_1597_MONOMER or MetaCyc_GI6U_2331_MONOMER | -
L-Isoleucine:tRNA(Ile) ligase (AMP-forming) | H(+) + diphosphate(3-) + AMP + L-isoleucyl-tRNA(Ile) ⇌ L-isoleucine zwitterion + ATP + tRNA(Ile) | intracellular | 6.1.1.5 | MetaCyc_GI6U_1391_MONOMER | -
L-Methionine:tRNAMet ligase (AMP-forming) | H(+) + diphosphate(3-) + AMP + Met-tRNA(Met) ⇌ ATP + L-methionine zwitterion + tRNA(Met) | intracellular | 6.1.1.10 | MetaCyc_GI6U_1381_MONOMER | -
L-Threonine:tRNA(Thr) ligase (AMP-forming) | H(+) + diphosphate(3-) + AMP + L-threonyl-tRNA(Thr) ⇌ L-threonine zwitterion + ATP + tRNA(Thr) | intracellular | 6.1.1.3 | MetaCyc_GI6U_1221_MONOMER | -
L-Alanine:tRNA(Ala) ligase (AMP-forming) | H(+) + diphosphate(3-) + AMP + Ala-tRNA(Ala) ⇌ ATP + L-alanine zwitterion + tRNA(Ala) | intracellular | 6.1.1.7 | MetaCyc_GI6U_3003_MONOMER | -
L-Leucine:tRNA(Leu) ligase (AMP-forming) | H(+) + diphosphate(3-) + AMP + Leu-tRNA(Leu) ⇌ L-leucine zwitterion + ATP + tRNA(Leu) | intracellular | 6.1.1.4 | MetaCyc_GI6U_1097_MONOMER | -
L-Glutamate:tRNA(Gln) ligase (AMP-forming) | H(+) + ATP + tRNA(Gln) + L-glutamate ⇌ diphosphate(3-) + AMP + L-glutamyl-tRNA(Glu) | intracellular | 6.1.1.24 | MetaCyc_GI6U_2625_MONOMER | -
L-Cysteine:tRNA(Cys) ligase (AMP-forming) | H(+) + ATP + L-cysteine zwitterion + tRNA(Cys) ⇌ diphosphate(3-) + AMP + L-cysteinyl-tRNA(Cys) | intracellular | 6.1.1.16 | MetaCyc_GI6U_1848_MONOMER | -
L-proline:tRNA(Pro) ligase (AMP-forming) | H(+) + diphosphate(3-) + AMP + L-prolyl-tRNA(Pro) ⇌ L-proline + ATP + tRNA(Pro) | intracellular | 6.1.1.15 | MetaCyc_GI6U_478_MONOMER | -
L-Serine:tRNA(Ser) ligase (AMP-forming) | H(+) + diphosphate(3-) + AMP + L-seryl-tRNA(Ser) ⇌ ATP + L-serine + tRNA(Ser) | intracellular | 6.1.1.11 | MetaCyc_GI6U_1747_MONOMER | -
L-serine:tRNASec ligase (AMP-forming) | H(+) + ATP + L-serine + tRNA(Sec) ⇌ diphosphate(3-) + AMP + L-seryl-tRNA(Sec) | intracellular | 6.1.1.11 | MetaCyc_GI6U_1747_MONOMER | -
L-Histidine:tRNA(His) ligase (AMP-forming) | H(+) + diphosphate(3-) + AMP + L-histidyl-tRNA(His) ⇌ L-histidine zwitterion + ATP + tRNA(His) | intracellular | 6.1.1.21 | MetaCyc_GI6U_1596_MONOMER or MetaCyc_GI6U_2885_MONOMER | -
L-Arginine:tRNA(Arg) ligase (AMP-forming) | 2 H(+) + diphosphate(3-) + AMP + Arg-tRNA(Arg) ⇌ ATP + L-argininium(1+) + tRNA(Arg) | intracellular | 6.1.1.19 | MetaCyc_GI6U_334_MONOMER | -
L-Valine:tRNAVal ligase (AMP-forming) | H(+) + diphosphate(3-) + AMP + L-valyl-tRNA(Val) ⇌ L-valine zwitterion + ATP + tRNA(Val) | intracellular | 6.1.1.9 | MetaCyc_GI6U_2283_MONOMER | -
glycine:tRNA(Gly) ligase (AMP-forming) | H(+) + diphosphate(3-) + AMP + glycyl-tRNA(Gly) ⇌ glycine + ATP + tRNA(Gly) | intracellular | 6.1.1.14 | MetaCyc_GI6U_1904_MONOMER | -
L-Phenylalanine:tRNA(Ala) ligase (AMP-forming) | H(+) + diphosphate(3-) + AMP + L-phenylalanyl-tRNA(Phe) ⇌ ATP + tRNA(Phe) + L-phenylalanine | intracellular | 6.1.1.20 | MetaCyc_GI6U_2720_MONOMER or MetaCyc_GI6U_2721_MONOMER | -

Genes: MetaCyc_GI6U_957_MONOMER, MetaCyc_GI6U_76_MONOMER, MetaCyc_GI6U_1748_MONOMER, MetaCyc_GI6U_1527_MONOMER, MetaCyc_GI6U_863_MONOMER, MetaCyc_GI6U_2625_MONOMER, MetaCyc_GI6U_1391_MONOMER, MetaCyc_GI6U_1381_MONOMER, MetaCyc_GI6U_1221_MONOMER, MetaCyc_GI6U_3003_MONOMER, MetaCyc_GI6U_1097_MONOMER, MetaCyc_GI6U_2331_MONOMER, MetaCyc_GI6U_1597_MONOMER, MetaCyc_GI6U_1848_MONOMER, MetaCyc_GI6U_1797_MONOMER, MetaCyc_GI6U_2171_MONOMER, MetaCyc_GI6U_478_MONOMER, MetaCyc_GI6U_1747_MONOMER, MetaCyc_GI6U_1596_MONOMER, MetaCyc_GI6U_2885_MONOMER, MetaCyc_GI6U_334_MONOMER, MetaCyc_GI6U_2283_MONOMER, MetaCyc_GI6U_1904_MONOMER, MetaCyc_GI6U_2720_MONOMER, MetaCyc_GI6U_2721_MONOMER

Subsystem: Aminoacyl-tRNA biosynthesis